One subsystem of GCF_964252155.1 (pascalaldo/bigg_models_data), a genome-scale metabolic model of an organism or community that the file does not name: 3 reactions and 2 genes.
The model file names no subsystems; reactions are grouped by the subsystem or pathway that their identifiers have in BiGG, VMH, KEGG or MetaCyc, so a group may be only a fragment of its pathway.

- DAMP + DATP <=> 2 DADP in the cytosol. Adenylate kinase (d form), encoded by CLOINNGCF_964252155_08880.
- ADPglucose + H2O => AMP + D-Glucose 1-phosphate + 2 H+ in the cytosol. ADPglucose diphosphatase (EC 3.6.1.13, 3.6.1.21, 3.6.1.9), no gene assigned.
- ATP + DIDP; 2'-deoxyinosine-5'-diphosphate(3-) <=> ADP + DITP(4-) in the cytosol. Nucleoside-diphosphate kinase (ATP dIDP) (EC 2.7.4.6), encoded by CLOINNGCF_964252155_16310.

Subsystem: Nucleotides